One subsystem of C_beijerinckii_13821 (DriesClose/Validation-PaRMMoSaHN), a genome-scale metabolic model of an organism or community that the file does not name: 6 reactions and 2 genes.

1. S-Adenosyl-L-homocysteine homocysteinylribohydrolase, EC 3.2.2.9
   H2O + S-Adenosyl-homocysteine <-> Adenine + S-Ribosylhomocysteine  (cytosol)
   Genes: EGBHEG_05895

2. Methylthioadenosine methylthioribohydrolase, EC 3.2.2.9, 3.2.2.16
   H2O + 5-Methylthioadenosine <-> Adenine + 5-Methylthio-D-ribose  (cytosol)
   Genes: EGBHEG_05895

3. 5'-deoxyadenosine nuclosidase, EC 3.2.2.9
   H2O + 5'-Deoxyadenosine <-> Adenine + 5'-deoxyribose  (cytosol)
   Genes: EGBHEG_05895

4. 5'-deoxyadenosine nuclosidase, EC 3.2.2.9
   H2O + 5'-Deoxyadenosine <-> Adenine + 5-Deoxy-D-ribose  (cytosol)
   Genes: EGBHEG_05895

5. S-(5-deoxy-D-ribos-5-yl)-L-homocysteine homocysteine-lyase, EC 4.4.1.21, 3.13.1.2
   H2O + S-Ribosylhomocysteine <-> Homocysteine + D-Ribose  (cytosol)
   Genes: EGBHEG_19855

6. S-ribosylhomocysteine lyase, EC 4.4.1.21, 3.13.1.2
   S-Ribosylhomocysteine <-> Homocysteine + 4-5-dihydroxy-2-3-pentanedione  (cytosol)
   Genes: EGBHEG_19855

Genes: EGBHEG_05895, EGBHEG_19855

Subsystem: autoinducer AI-2 biosynthesis I